One subsystem of AGORA2 Streptococcus pneumoniae GA14373, a genome-scale metabolic model of Streptococcus pneumoniae GA14373, version 2.01: 3 reactions and 4 genes.

1. prephenate dehydrogenase, EC 1.3.1.12
   NAD+ + Prephenate => 3-(4-hydroxyphenyl)pyruvate + CO2 + NADH  (cytosol)
   Genes: 760776.3.1367_15.peg
   MetaNetX MNXR4402

2. Tyrosine Transaminase, EC 2.6.1.1, 2.6.1.5, 2.6.1.57, 2.6.1.9
   2-Oxoglutarate + L-tyrosine <=> 3-(4-hydroxyphenyl)pyruvate + L-glutamate  (cytosol)
   Genes: 760776.3.1524_21.peg or 760776.3.82_18.peg
   KEGG R00734; MetaNetX MNXR105000

3. PrephenateNADP+ oxidoreductase(decarboxylating), EC 1.3.1.13
   NADP+ + Prephenate => 3-(4-hydroxyphenyl)pyruvate + CO2 + NADPH  (cytosol)
   Genes: CN81_RS09990
   MetaNetX MNXR4403

Subsystem: Tyrosine metabolism